Model Exported from COBRA Toolbox (ashi198/FBA_analysis): Inositol phosphate metabolism
Organism: an organism or community that the file does not name
3 reactions and 1 gene.

1. Myo-Inositol 1-Phosphatase, EC 3.1.3.25
   Water + 1D-myo-inositol 1-phosphate(2-) -> myo-inositol + hydrogenphosphate  (cytoplasm)
   Genes: 1A01.fsa_assembly.RAST.CDS.4059

2. Myo-Inositol 3-Phosphatase, EC 3.1.3.25
   Water + 1D-myo-inositol 3-phosphate(2-) -> myo-inositol + hydrogenphosphate  (cytoplasm)
   Genes: 1A01.fsa_assembly.RAST.CDS.4059

3. Myo-Inositol 4-Phosphatase, EC 3.1.3.25
   Water + 1D-myo-inositol 4-phosphate(2-) -> myo-inositol + hydrogenphosphate  (cytoplasm)
   Genes: 1A01.fsa_assembly.RAST.CDS.4059